One subsystem of Gut microbiome atlas model msp_0343, a genome-scale metabolic model of [Clostridium] sp. CAG:413 (metagenomic species pangenome msp_0343): 12 reactions.
The model file names no subsystems; reactions are grouped by the subsystem or pathway that their identifiers have in BiGG, VMH, KEGG or MetaCyc, so a group may be only a fragment of its pathway.

1. D-Glucitol:NAD+ 2-oxidoreductase, EC 1.1.1.14, 1.1.1.15
   NAD + Sorbitol <=> NADH + H+ + D-Fructose  (cytosol)

2. ATP:D-fructose-1-phosphate 6-phosphotransferase, EC 2.7.1.56
   ATP + D-fructose-1-phosphate => ADP + D-fructose-1,6-bisphosphate  (cytosol)

3. L-Rhamnose ketol-isomerase, EC 5.3.1.14
   L-Rhamnose <=> L-Rhamnulose  (cytosol)

4. ATP:L-rhamnulose 1-phosphotransferase, EC 2.7.1.5
   ATP + L-Rhamnulose <=> ADP + L-Rhamnulose 1-phosphate  (cytosol)

5. L-Rhamnulose-1-phosphate lactaldehyde-lyase, EC 4.1.2.19
   L-Rhamnulose 1-phosphate <=> Glycerone-phosphate + L-Lactaldehyde  (cytosol)

6. L-Fuculose-1-phosphate lactaldehyde-lyase, EC 4.1.2.17
   L-Fuculose1-phosphate <=> Glycerone-phosphate + L-Lactaldehyde  (cytosol)

7. D-Fructose 1-phosphate D-glyceraldehyde-3-phosphate-lyase, EC 4.1.2.13
   D-fructose-1-phosphate => Glycerone-phosphate + D-Glyceraldehyde  (cytosol)

8. L-Fucose ketol-isomerase, EC 5.3.1.25
   L-Fucose <=> L-Fuculose  (cytosol)

9. ATP:L-fuculose 1-phosphotransferase, EC 2.7.1.51
   ATP + L-Fuculose => ADP + L-Fuculose1-phosphate  (cytosol)

10. Protein-N(pai)-phosphohistidine:sugar N(pai)-phosphotransferase, EC 2.7.1.69
   H+ + D-Mannose + Protein N-pros-phosphohistidine => D-mannose-6-phosphate + Protein histidine  (cytosol)

11. D-Mannose 6-phosphate 1,6-phosphomutase, EC 5.4.2.8
   D-mannose-6-phosphate <=> D-Mannose1-phosphate  (cytosol)

12. GTP:alpha-D-mannose-1-phosphate guanylyltransferase, EC 2.7.7.13
   GTP + D-Mannose1-phosphate <=> PPi + GDP-mannose  (cytosol)

Subsystem: Fructose and mannose metabolism